One subsystem of KBase model GCF_900087055.1, a genome-scale metabolic model of Plesiomonas shigelloides: 29 reactions and 17 genes.
The model file names no subsystems; reactions are grouped by the subsystem or pathway that their identifiers have in BiGG, VMH, KEGG or MetaCyc, so a group may be only a fragment of its pathway.

1. biotin-carboxyl-carrier-protein:carbon-dioxide ligase (ADP-forming), EC 6.3.4.14
   ATP + H2CO3 + Holo-[carboxylase] ⇌ ADP + Phosphate + H+ + Carboxybiotin-carboxyl-carrier protein  (cytosol)
   Genes: NCTC7364_RS01610 and NCTC7364_RS01605 and NCTC7364_RS13770
   KEGG R04385

2. Dodecanoyl-[acyl-carrier protein]:malonyl-CoA C-acyltransferase(decarboxylating, oxoacyl- and enoyl-reducing), EC 1.3.1.9, 2.3.1.86
   NADH + 2 H+ + (2E)-Dodecenoyl-[acp] → NAD + Dodecanoyl-ACP  (cytosol)
   Genes: NCTC7364_RS05785
   KEGG R04724

3. dodecanoyl-[acyl-carrier-protein]:malonyl-[acyl-carrier-protein] C-acyltransferase (decarboxylating), EC 2.3.1.179, 2.3.1.180, 2.3.1.41
   Dodecanoyl-ACP + Malonyl-acyl-carrierprotein- → CO2 + 3-oxotetradecanoyl-acp + ACP  (cytosol)
   Genes: (NCTC7364_RS09055 and NCTC7364_RS03510 and NCTC7364_RS09075) or NCTC7364_RS04545
   KEGG R04726

4. (3R)-3-Hydroxytetradecanoyl-[acyl-carrier-protein]:NADP+ oxidoreductase, EC 1.1.1.100, 2.3.1.85, 2.3.1.86
   NADP + HMA ⇌ NADPH + 3-oxotetradecanoyl-acp  (cytosol)
   Genes: NCTC7364_RS09065 and NCTC7364_RS04060 and NCTC7364_RS14495 and NCTC7364_RS07785
   KEGG R04566

5. [Acyl-carrier-protein] acetyltransferase
   CoA + H+ + hexadecanoyl-acp ⇌ Palmitoyl-CoA + ACP  (cytosol)
   Genes: NCTC7364_RS09070

6. Malonyl-CoA:[acyl-carrier-protein] S-malonyltransferase, EC 2.3.1.39, 2.3.1.85, 2.3.1.86
   H+ + Malonyl-CoA + ACP ⇌ CoA + Malonyl-acyl-carrierprotein-  (cytosol)
   Genes: NCTC7364_RS09070
   KEGG R01626

7. butyryl-[acyl-carrier protein]:malonyl-[acyl-carrier-protein] C-acyltransferase (decarboxylating), EC 2.3.1.179, 2.3.1.180, 2.3.1.41
   Butyryl-ACP + Malonyl-acyl-carrierprotein- → CO2 + 3-Oxohexanoyl-[acp] + ACP  (cytosol)
   Genes: (NCTC7364_RS09055 and NCTC7364_RS03510 and NCTC7364_RS09075) or NCTC7364_RS04545
   KEGG R04952

8. (3R)-3-Hydroxyhexanoyl-[acyl-carrier-protein]:NADP+ oxidoreductase, EC 1.1.1.100, 2.3.1.85, 2.3.1.86
   NADP + D-3-Hydroxyhexanoyl-[acp] ⇌ NADPH + 3-Oxohexanoyl-[acp]  (cytosol)
   Genes: NCTC7364_RS09065 and NCTC7364_RS04060 and NCTC7364_RS14495 and NCTC7364_RS07785
   KEGG R04953

9. acetyl-CoA:[acyl-carrier-protein] S-acetyltransferase, EC 2.3.1.179, 2.3.1.180, 2.3.1.38
   Acetyl-CoA + ACP ⇌ CoA + Acetyl-ACP  (cytosol)
   Genes: NCTC7364_RS09055 and NCTC7364_RS03510 and NCTC7364_RS09075
   KEGG R01624

10. Acyl-[acyl-carrier-protein]:malonyl-[acyl-carrier-protein] C-acyltransferase (decarboxylating), EC 2.3.1.179, 2.3.1.180, 2.3.1.41
   Malonyl-acyl-carrierprotein- + Acetyl-ACP → CO2 + Acetoacetyl-ACP + ACP  (cytosol)
   Genes: (NCTC7364_RS09055 and NCTC7364_RS03510 and NCTC7364_RS09075) or NCTC7364_RS04545
   KEGG R04355

11. (3R)-3-Hydroxybutanoyl-[acyl-carrier protein]:NADP+ oxidoreductase, EC 1.1.1.100, 2.3.1.85, 2.3.1.86
   NADP + (R)-3-Hydroxybutanoyl-[acyl-carrier protein] ⇌ NADPH + Acetoacetyl-ACP  (cytosol)
   Genes: NCTC7364_RS09065 and NCTC7364_RS04060 and NCTC7364_RS14495 and NCTC7364_RS07785
   KEGG R04533

12. fatty-acyl-ACP synthase (n-C14:0ACP), mitochondrial
   H2O + 2 NADP + CO2 + Myristoyl-ACP + ACP → 2 NADPH + 2 H+ + Dodecanoyl-ACP + Malonyl-acyl-carrierprotein-  (cytosol)

13. hexanoyl-[acyl-carrier protein]:malonyl-[acyl-carrier-protein] C-acyltransferase (decarboxylating), EC 2.3.1.179, 2.3.1.180, 2.3.1.41
   H+ + Hexanoyl-ACP + Malonyl-acyl-carrierprotein- → CO2 + 3-oxooctanoyl-acp + ACP  (cytosol)
   Genes: (NCTC7364_RS09055 and NCTC7364_RS03510 and NCTC7364_RS09075) or NCTC7364_RS04545
   KEGG R04957

14. (3R)-3-Hydroxyoctanoyl-[acyl-carrier-protein]:NADP+ oxidoreductase, EC 1.1.1.100, 2.3.1.85, 2.3.1.86
   NADP + (R)-3-Hydroxyoctanoyl-[acyl-carrier protein] ⇌ NADPH + H+ + 3-oxooctanoyl-acp  (cytosol)
   Genes: NCTC7364_RS09065 and NCTC7364_RS04060 and NCTC7364_RS14495 and NCTC7364_RS07785
   KEGG R04536

15. Decanoyl-[acyl-carrier protein]:malonyl-[acyl-carrier-protein] C-acyltransferase (decarboxylating), EC 2.3.1.179, 2.3.1.180, 2.3.1.41
   Decanoyl-ACP + Malonyl-acyl-carrierprotein- → CO2 + 3-oxododecanoyl-acp + ACP  (cytosol)
   Genes: (NCTC7364_RS09055 and NCTC7364_RS03510 and NCTC7364_RS09075) or NCTC7364_RS04545
   KEGG R04963

16. (3R)-3-Hydroxydodecanoyl-[acyl-carrier-protein]:NADP+ oxidoreductase, EC 1.1.1.100, 2.3.1.85, 2.3.1.86
   NADP + D-3-Hydroxydodecanoyl-[acp] ⇌ NADPH + 3-oxododecanoyl-acp  (cytosol)
   Genes: NCTC7364_RS09065 and NCTC7364_RS04060 and NCTC7364_RS14495 and NCTC7364_RS07785
   KEGG R04964

17. Tetradecanoyl-[acyl-carrier protein]:malonyl-[acyl-carrier-protein] C-acyltransferase (decarboxylating), EC 2.3.1.179, 2.3.1.180, 2.3.1.41
   Myristoyl-ACP + Malonyl-acyl-carrierprotein- → CO2 + 3-oxohexadecanoyl-acp + ACP  (cytosol)
   Genes: (NCTC7364_RS09055 and NCTC7364_RS03510 and NCTC7364_RS09075) or NCTC7364_RS04545
   KEGG R04968

18. (3R)-3-Hydroxypalmitoyl-[acyl-carrier-protein]:NADP+ oxidoreductase, EC 1.1.1.100, 2.3.1.85, 2.3.1.86
   NADP + R-3-hydroxypalmitoyl-acyl-carrierprotein- ⇌ NADPH + 3-oxohexadecanoyl-acp  (cytosol)
   Genes: NCTC7364_RS09065 and NCTC7364_RS04060 and NCTC7364_RS14495 and NCTC7364_RS07785
   KEGG R04543

19. Octanoyl-[acyl-carrier protein]:malonyl-[acyl-carrier-protein] C-acyltransferase (decarboxylating), EC 2.3.1.179, 2.3.1.180, 2.3.1.41
   Octanoyl-ACP + Malonyl-acyl-carrierprotein- → CO2 + 3-oxodecanoyl-acp + ACP  (cytosol)
   Genes: (NCTC7364_RS09055 and NCTC7364_RS03510 and NCTC7364_RS09075) or NCTC7364_RS04545
   KEGG R04960

20. (3R)-3-Hydroxydecanoyl-[acyl-carrier-protein]:NADP+ oxidoreductase, EC 1.1.1.100, 2.3.1.85, 2.3.1.86
   NADP + (R)-3-Hydroxydecanoyl-[acyl-carrier protein] ⇌ NADPH + H+ + 3-oxodecanoyl-acp  (cytosol)
   Genes: NCTC7364_RS09065 and NCTC7364_RS04060 and NCTC7364_RS14495 and NCTC7364_RS07785
   KEGG R04534

21. Decanoyl-[acyl-carrier protein]:malonyl-CoA C-acyltransferase(decarboxylating, oxoacyl- and enoyl-reducing), EC 1.3.1.9, 2.3.1.86
   NADH + 2 H+ + (2E)-Decenoyl-[acp] → NAD + Decanoyl-ACP  (cytosol)
   Genes: NCTC7364_RS05785
   KEGG R04961

22. Butyryl-[acyl-carrier protein]:malonyl-CoA C-acyltransferase(decarboxylating, oxoacyl- and enoyl-reducing), EC 1.3.1.9, 2.3.1.86
   NADH + 2 H+ + But-2-enoyl-[acyl-carrier protein] → NAD + Butyryl-ACP  (cytosol)
   Genes: NCTC7364_RS05785
   KEGG R04429

23. rxn07579, EC 1.3.1.-, 1.3.1.9
   NADH + H+ + (2E)-Octadecenoyl-[acp] ⇌ NAD + Stearoyl-[acyl-carrier protein]  (cytosol)
   Genes: NCTC7364_RS05785
   KEGG R07765

24. fatty-acid--CoA ligase (hexadecenoate), peroxisomal
   ATP + CoA + hexadecenoate → PPi + AMP + Hexadecenoyl-CoA  (cytosol)
   Genes: NCTC7364_RS07695 and NCTC7364_RS10445 and NCTC7364_RS06235 and NCTC7364_RS13025

25. Octanoyl-[acyl-carrier protein]:malonyl-CoA C-acyltransferase(decarboxylating, oxoacyl- and enoyl-reducing), EC 1.3.1.9, 2.3.1.86
   NADH + H+ + (2E)-Octenoyl-[acp] → NAD + Octanoyl-ACP  (cytosol)
   Genes: NCTC7364_RS05785
   KEGG R04958

26. Palmitate:CoA ligase (AMP-forming), EC 6.2.1.3
   ATP + CoA + Palmitate → PPi + AMP + H+ + Palmitoyl-CoA  (cytosol)
   Genes: NCTC7364_RS07695 and NCTC7364_RS10445 and NCTC7364_RS06235 and NCTC7364_RS13025
   KEGG R01280

27. Hexadecanoyl-[acyl-carrier protein]:malonyl-CoA C-acyltransferase(decarboxylating, oxoacyl- and enoyl-reducing), EC 1.3.1.9, 2.3.1.86
   NADH + H+ + (2E)-Hexadecenoyl-[acp] → NAD + hexadecanoyl-acp  (cytosol)
   Genes: NCTC7364_RS05785
   KEGG R04969

28. Tetradecanoyl-[acyl-carrier protein]:malonyl-CoA C-acyltransferase(decarboxylating, oxoacyl- and enoyl-reducing), EC 1.3.1.9, 2.3.1.86
   NADH + 2 H+ + (2E)-Tetradecenoyl-[acp] → NAD + Myristoyl-ACP  (cytosol)
   Genes: NCTC7364_RS05785
   KEGG R04966

29. Hexanoyl-[acyl-carrier protein]:malonyl-CoA C-acyltransferase(decarboxylating, oxoacyl- and enoyl-reducing), EC 1.3.1.9, 2.3.1.86
   NADH + H+ + (2E)-Hexenoyl-[acp] → NAD + Hexanoyl-ACP  (cytosol)
   Genes: NCTC7364_RS05785
   KEGG R04955

Genes: NCTC7364_RS09055, NCTC7364_RS03510, NCTC7364_RS09075, NCTC7364_RS04545, NCTC7364_RS01610, NCTC7364_RS01605, NCTC7364_RS13770, NCTC7364_RS05785, NCTC7364_RS09070, NCTC7364_RS09065, NCTC7364_RS04060, NCTC7364_RS14495, NCTC7364_RS07785, NCTC7364_RS07695, NCTC7364_RS10445, NCTC7364_RS06235, NCTC7364_RS13025

Subsystem: Fatty acid biosynthesis